One subsystem of MGYG000317366.gff (ParkinsonLab/ChickenGIT_modeling), a genome-scale metabolic model of an organism or community that the file does not name: 4 reactions and 1 gene.

1. Anaerobic Adenosine desoxribonucleotide-triphosphate reductase, EC 1.1.98.6
   H+ + ATP + Formate => H2O + CO2 + dATP  (cytosol)
   Genes: MGYG000317366_1_176956_174839

2. Anaerobic Cytosine desoxribonucleotide-triphosphate reductase, EC 1.1.98.6
   H+ + Formate + CTP => H2O + CO2 + dCTP  (cytosol)
   Genes: MGYG000317366_1_176956_174839

3. Anaerobic Guanine desoxribonucleotide-triphosphate reductase, EC 1.1.98.6
   H+ + Formate + GTP => H2O + CO2 + dGTP  (cytosol)
   Genes: MGYG000317366_1_176956_174839

4. Anaerobic Uridine desoxribonucleotide-triphosphate reductase, EC 1.1.98.6
   H+ + Formate + UTP => H2O + CO2 + dUTP  (cytosol)
   Genes: MGYG000317366_1_176956_174839

Subsystem: adenosine deoxyribonucleotides de novo biosynthesis II